A KEGG organism pathway
Organism: Mycobacterium pseudoshottsii (Prokaryotes > Bacteria > Actinomycetota > Mycobacterium) (part 1 of 2)
Projected from a reference pathway through KEGG orthologs, so not all of it need apply to this organism.

Reaction sequence 1:
1) Cob(II)yrinate a,c diamide => Adenosyl cobyrinate a,c diamide. 2 ATP + 2 Cob(II)yrinate a,c diamide + [Reduced NADPH---hemoprotein reductase] <=> 2 Triphosphate + 2 Adenosyl cobyrinate a,c diamide + [Oxidized NADPH---hemoprotein reductase] (R12184, EC 2.5.1.17). Catalysed by cob(I)alamin adenosyltransferase: MPSD_17920; cob(I)alamin adenosyltransferase: cobO (MPSD_18930).
2) Adenosyl cobyrinate a,c diamide => Adenosyl cobyrinate hexaamide. Adenosyl cobyrinate a,c diamide + 4 L-Glutamine + 4 ATP + 4 H2O <=> Adenosyl cobyrinate hexaamide + 4 L-Glutamate + 4 Orthophosphate + 4 ADP (R05225, EC 6.3.5.10). Catalysed by adenosylcobyric acid synthase: cobQ (MPSD_38990).
3) Adenosyl cobyrinate hexaamide => Adenosyl cobinamide. ATP + Adenosyl cobyrinate hexaamide + (R)-1-Aminopropan-2-ol <=> ADP + Orthophosphate + Adenosyl cobinamide (R07302, EC 6.3.1.10). Catalysed by adenosylcobinamide-phosphate synthase: cobD (MPSD_33900).
4) Adenosyl cobinamide => Adenosyl cobinamide phosphate. Adenosyl cobinamide + ATP <=> Adenosyl cobinamide phosphate + ADP (R05221, EC 2.7.1.156). Catalysed by adenosylcobinamide kinase / adenosylcobinamide-phosphate guanylyltransferase: cobU (MPSD_33330). Alternatively: Adenosyl cobinamide + GTP <=> Adenosyl cobinamide phosphate + GDP (R06558, EC 2.7.1.156). Catalysed by adenosylcobinamide kinase / adenosylcobinamide-phosphate guanylyltransferase: cobU.
Alternative to steps 3-4: Adenosyl cobyrinate hexaamide => Adenosyl cobinamide phosphate. Adenosyl cobyrinate hexaamide + D-1-Aminopropan-2-ol O-phosphate + ATP <=> Adenosyl cobinamide phosphate + ADP + Orthophosphate (R06529, EC 6.3.1.10). Catalysed by adenosylcobinamide-phosphate synthase: cobD.
5) Adenosyl cobinamide phosphate => Adenosine-GDP-cobinamide. Adenosyl cobinamide phosphate + GTP <=> Adenosine-GDP-cobinamide + Diphosphate (R05222, EC 2.7.7.62). Catalysed by adenosylcobinamide kinase / adenosylcobinamide-phosphate guanylyltransferase: cobU.
6) New starting compound: Dimethylbenzimidazole => N1-(5-Phospho-alpha-D-ribosyl)-5,6-dimethylbenzimidazole. Nicotinate D-ribonucleotide + Dimethylbenzimidazole <=> Nicotinate + N1-(5-Phospho-alpha-D-ribosyl)-5,6-dimethylbenzimidazole + H+ (R04148, EC 2.4.2.21). Catalysed by nicotinate-nucleotide--dimethylbenzimidazole phosphoribosyltransferase: cobT (MPSD_33340).
7) N1-(5-Phospho-alpha-D-ribosyl)-5,6-dimethylbenzimidazole => alpha-Ribazole. N1-(5-Phospho-alpha-D-ribosyl)-5,6-dimethylbenzimidazole + H2O <=> alpha-Ribazole + Orthophosphate (R04594, EC 3.1.3.73). Catalysed by ribonuclease H / adenosylcobalamin/alpha-ribazole phosphatase: MPSD_33830.
8) Adenosine-GDP-cobinamide + alpha-Ribazole => Cobamide coenzyme. Cobamide coenzyme + GMP <=> Adenosine-GDP-cobinamide + alpha-Ribazole (R05223, EC 2.7.8.26). Catalysed by adenosylcobinamide-GDP ribazoletransferase: cobS (MPSD_33350).

Reaction sequence 2:
1) L-Glutamyl-tRNA(Glu) => (S)-4-Amino-5-oxopentanoate. L-Glutamyl-tRNA(Glu) + NADPH + H+ <=> (S)-4-Amino-5-oxopentanoate + tRNA(Glu) + NADP+ (R04109, EC 1.2.1.70). Catalysed by glutamyl-tRNA reductase: hemA (MPSD_09760).
2) (S)-4-Amino-5-oxopentanoate => 5-Aminolevulinate. 5-Aminolevulinate <=> (S)-4-Amino-5-oxopentanoate (R02272, EC 5.4.3.8). Catalysed by glutamate-1-semialdehyde 2,1-aminomutase: hemL (MPSD_10000).
3) 5-Aminolevulinate => Porphobilinogen. 2 5-Aminolevulinate <=> Porphobilinogen + 2 H2O (R00036, EC 4.2.1.24). Catalysed by porphobilinogen synthase: hemB (MPSD_09730).
4) Porphobilinogen => Hydroxymethylbilane. 4 Porphobilinogen + H2O <=> Hydroxymethylbilane + 4 Ammonia (R00084, EC 2.5.1.61). Catalysed by hydroxymethylbilane synthase: hemC (MPSD_09750).
5) Hydroxymethylbilane => Uroporphyrinogen III. Hydroxymethylbilane <=> Uroporphyrinogen III + H2O (R03165, EC 4.2.1.75). Catalysed by uroporphyrinogen-III synthase: MPSD_06360; uroporphyrinogen III methyltransferase / synthase: hemD (MPSD_09740).
6) Uroporphyrinogen III => Coproporphyrinogen III. Uroporphyrinogen III <=> Coproporphyrinogen III + 4 CO2 (R03197, EC 4.1.1.37). Catalysed by uroporphyrinogen decarboxylase: hemE (MPSD_20640).
7) Coproporphyrinogen III => Coproporphyrin III. Coproporphyrinogen III + 3 Oxygen <=> Coproporphyrin III + 3 Hydrogen peroxide (R04178, EC 1.3.3.15). Catalysed by protoporphyrinogen/coproporphyrinogen III oxidase: hemY (MPSD_20650).
8) Coproporphyrin III => Fe-coproporphyrin III. Fe-coproporphyrin III + 2 H+ <=> Coproporphyrin III + Fe2+ (R11329, EC 4.99.1.9). Catalysed by protoporphyrin/coproporphyrin ferrochelatase: hemH (MPSD_23220).
9) Fe-coproporphyrin III => Heme. Fe-coproporphyrin III + 2 Hydrogen peroxide <=> Heme + 2 CO2 + 4 H2O (R11522, EC 1.3.98.5). Catalysed by hydrogen peroxide-dependent heme synthase: MPSD_20660.

Reaction sequence 3:
1) L-Glutamyl-tRNA(Glu) => (S)-4-Amino-5-oxopentanoate. Reaction R04109 (hemA), as in step 1 of reaction sequence 2.
2) (S)-4-Amino-5-oxopentanoate => 5-Aminolevulinate. Reaction R02272 (hemL), as in step 2 of reaction sequence 2.
3) 5-Aminolevulinate => Porphobilinogen. Reaction R00036 (hemB), as in step 3 of reaction sequence 2.
4) Porphobilinogen => Hydroxymethylbilane. Reaction R00084 (hemC), as in step 4 of reaction sequence 2.
5) Hydroxymethylbilane => Uroporphyrinogen III. Reaction R03165 (MPSD_06360, hemD), as in step 5 of reaction sequence 2.
6) Uroporphyrinogen III => Precorrin 2. 2 S-Adenosyl-L-methionine + Uroporphyrinogen III <=> 2 S-Adenosyl-L-homocysteine + Precorrin 2 (R03194, EC 2.1.1.107). Catalysed by uroporphyrin-III C-methyltransferase / precorrin-2 dehydrogenase / sirohydrochlorin ferrochelatase: cysG (MPSD_18950); uroporphyrinogen III methyltransferase / synthase: hemD.
7) Precorrin 2 => Sirohydrochlorin. Precorrin 2 + NAD+ <=> Sirohydrochlorin + NADH + H+ (R03947, EC 1.3.1.76). Catalysed by uroporphyrin-III C-methyltransferase / precorrin-2 dehydrogenase / sirohydrochlorin ferrochelatase: cysG.
8) Sirohydrochlorin => Siroheme. Siroheme + 2 H+ <=> Fe2+ + Sirohydrochlorin (R02864, EC 4.99.1.4). Catalysed by uroporphyrin-III C-methyltransferase / precorrin-2 dehydrogenase / sirohydrochlorin ferrochelatase: cysG.

Reaction sequence 4:
1) UMP <=> UDP. ATP + UMP <=> ADP + UDP (R00158, EC 2.7.4.22). Catalysed by uridylate kinase: pyrH (MPSD_18270).
2) UDP <=> UTP. ATP + UDP <=> ADP + UTP (R00156, EC 2.7.4.6). Catalysed by nucleoside-diphosphate kinase: ndk (MPSD_38480).
3) UTP => CTP. ATP + UTP + Ammonia <=> ADP + Orthophosphate + CTP (R00571, EC 6.3.4.2). Catalysed by CTP synthase: pyrG (MPSD_25580). Alternatively: ATP + UTP + L-Glutamine + H2O <=> ADP + Orthophosphate + CTP + L-Glutamate (R00573, EC 6.3.4.2). Catalysed by CTP synthase: pyrG.
4) CTP <=> CDP. ATP + CDP <=> ADP + CTP (R00570, EC 2.7.4.6). Catalysed by nucleoside-diphosphate kinase: ndk.

Reaction sequence 5:
1) L-Aspartate => Iminoaspartate. L-Aspartate + Oxygen <=> Iminoaspartate + Hydrogen peroxide (R00481, EC 1.4.3.16). Catalysed by L-aspartate oxidase: nadB (MPSD_24290).
2) Iminoaspartate => Quinolinate. Quinolinate + 2 H2O + Orthophosphate <=> Iminoaspartate + Glycerone phosphate (R04292, EC 2.5.1.72). Catalysed by quinolinate synthase: nadA (MPSD_24280).
3) Quinolinate => Nicotinate D-ribonucleotide. Nicotinate D-ribonucleotide + Diphosphate + CO2 <=> Quinolinate + 5-Phospho-alpha-D-ribose 1-diphosphate (R03348, EC 2.4.2.19). Catalysed by nicotinate-nucleotide pyrophosphorylase (carboxylating): nadC (MPSD_24300).
4) Nicotinate D-ribonucleotide => Deamino-NAD+. ATP + Nicotinate D-ribonucleotide <=> Diphosphate + Deamino-NAD+ (R03005, EC 2.7.7.18). Catalysed by nicotinate-nucleotide adenylyltransferase: nadD (MPSD_38180).
5) Deamino-NAD+ => NAD+. ATP + Deamino-NAD+ + L-Glutamine + H2O <=> AMP + Diphosphate + NAD+ + L-Glutamate (R00257, EC 6.3.5.1). Catalysed by NAD+ synthase (glutamine-hydrolysing): nadE (MPSD_38330).

Reaction sequence 6:
1) Pantothenate => D-4'-Phosphopantothenate. ATP + Pantothenate <=> ADP + D-4'-Phosphopantothenate (R03018, EC 2.7.1.33). Catalysed by type I pantothenate kinase: coaA (MPSD_45180); type III pantothenate kinase: coaX (MPSD_03770).
2) D-4'-Phosphopantothenate => (R)-4'-Phosphopantothenoyl-L-cysteine. CTP + D-4'-Phosphopantothenate + L-Cysteine <=> CMP + Diphosphate + (R)-4'-Phosphopantothenoyl-L-cysteine (R04231, EC 6.3.2.5). Catalysed by phosphopantothenoylcysteine decarboxylase / phosphopantothenate---cysteine ligase: coaBC (MPSD_22310).
3) (R)-4'-Phosphopantothenoyl-L-cysteine => Pantetheine 4'-phosphate. (R)-4'-Phosphopantothenoyl-L-cysteine <=> Pantetheine 4'-phosphate + CO2 (R03269, EC 4.1.1.36). Catalysed by phosphopantothenoylcysteine decarboxylase / phosphopantothenate---cysteine ligase: coaBC.
4) Pantetheine 4'-phosphate => Dephospho-CoA. ATP + Pantetheine 4'-phosphate <=> Diphosphate + Dephospho-CoA (R03035, EC 2.7.7.3). Catalysed by pantetheine-phosphate adenylyltransferase: coaD (MPSD_40870).
5) Dephospho-CoA => CoA. ATP + Dephospho-CoA <=> ADP + CoA (R00130, EC 2.7.1.24). Catalysed by dephospho-CoA kinase: coaE (MPSD_24740).

Reaction sequence 7:
1) IMP => N6-(1,2-Dicarboxyethyl)-AMP. GTP + IMP + L-Aspartate <=> GDP + Orthophosphate + N6-(1,2-Dicarboxyethyl)-AMP (R01135, EC 6.3.4.4). Catalysed by adenylosuccinate synthase: purA (MPSD_07900).
2) N6-(1,2-Dicarboxyethyl)-AMP => AMP. N6-(1,2-Dicarboxyethyl)-AMP <=> Fumarate + AMP (R01083, EC 4.3.2.2). Catalysed by adenylosuccinate lyase: purB (MPSD_51060).
3) AMP => ADP. ATP + AMP <=> 2 ADP (R00127, EC 2.7.4.3). Catalysed by adenylate kinase: adk (MPSD_12130).
4) ADP => ATP. ATP + NDP <=> ADP + Nucleoside triphosphate (R00331, EC 2.7.4.6). Catalysed by nucleoside-diphosphate kinase: ndk.

Reaction sequence 8 (genes listed for only part of it):
1) L-Valine <=> 3-Methyl-2-oxobutanoic acid. L-Valine + 2-Oxoglutarate <=> 3-Methyl-2-oxobutanoic acid + L-Glutamate (R01214, EC 2.6.1.42). Catalysed by branched-chain amino acid aminotransferase: ilvE (MPSD_33370).
2) 3-Methyl-2-oxobutanoic acid => 2-Dehydropantoate. 5,10-Methylenetetrahydrofolate + 3-Methyl-2-oxobutanoic acid + H2O <=> Tetrahydrofolate + 2-Dehydropantoate (R01226, EC 2.1.2.11). Catalysed by 3-methyl-2-oxobutanoate hydroxymethyltransferase: panB (MPSD_33760).
3) 2-Dehydropantoate => (R)-Pantoate. Reaction R02472. No gene is listed for this step.
4) New starting compound: L-Aspartate => beta-Alanine. L-Aspartate <=> beta-Alanine + CO2 (R00489, EC 4.1.1.11). Catalysed by aspartate 1-decarboxylase: panD_1 (MPSD_03760), MPSD_08080, panD_2 (MPSD_32610).
5) (R)-Pantoate + beta-Alanine => Pantothenate. ATP + (R)-Pantoate + beta-Alanine <=> AMP + Diphosphate + Pantothenate (R02473, EC 6.3.2.1). Catalysed by pantoate--beta-alanine ligase: panC (MPSD_03750).

Reaction sequence 9:
1) Octanoyl-[acp] => [Lipoyl-carrier protein E2]-N6-octanoyl-L-lysine. Octanoyl-[acp] + Lipoyl-carrier protein E2 <=> [Lipoyl-carrier protein E2]-N6-octanoyl-L-lysine + Acyl-carrier protein (R12427, EC 2.3.1.181). Catalysed by lipoyl(octanoyl) transferase: lipB (MPSD_33620).
2) [Lipoyl-carrier protein E2]-N6-octanoyl-L-lysine => Enzyme N6-(dihydrolipoyl)lysine. [Lipoyl-carrier protein E2]-N6-octanoyl-L-lysine + [Fe-S] cluster scaffold protein carrying a [4Fe-4S]2+ cluster + 2 S-Adenosyl-L-methionine + 2 Reduced [2Fe-2S] ferredoxin + 8 H+ <=> Enzyme N6-(dihydrolipoyl)lysine + [Fe-S] cluster scaffold protein + 2 Hydrogen sulfide + 4 Fe2+ + 2 L-Methionine + 2 5'-Deoxyadenosine + 2 Oxidized [2Fe-2S] ferredoxin (R12423, EC 2.8.1.8). Catalysed by lipoyl synthase: lipA (MPSD_33630).
3) From the substrate of step 1: Octanoyl-[acp] => [Glycine cleavage system H]-N6-octanoyl-L-lysine. Octanoyl-[acp] + Glycine cleavage system H <=> [Glycine cleavage system H]-N6-octanoyl-L-lysine + Acyl-carrier protein (R12428, EC 2.3.1.181). Catalysed by lipoyl(octanoyl) transferase: lipB.
4) [Glycine cleavage system H]-N6-octanoyl-L-lysine => Dihydrolipoylprotein. [Glycine cleavage system H]-N6-octanoyl-L-lysine + [Fe-S] cluster scaffold protein carrying a [4Fe-4S]2+ cluster + 2 S-Adenosyl-L-methionine + 2 Reduced [2Fe-2S] ferredoxin + 8 H+ <=> Dihydrolipoylprotein + [Fe-S] cluster scaffold protein + 2 Hydrogen sulfide + 4 Fe2+ + 2 L-Methionine + 2 5'-Deoxyadenosine + 2 Oxidized [2Fe-2S] ferredoxin (R12424, EC 2.8.1.8). Catalysed by lipoyl synthase: lipA.

Reaction sequence 10 (genes listed for only part of it):
1) Pimeloyl-[acyl-carrier protein] => 8-Amino-7-oxononanoate. Reaction R10124. No gene is listed for this step.
2) New starting compound: Pimeloyl-CoA => 8-Amino-7-oxononanoate. Reaction R03210. No gene is listed for this step.
3) 8-Amino-7-oxononanoate => 7,8-Diaminononanoate. S-Adenosyl-L-methionine + 8-Amino-7-oxononanoate <=> S-Adenosyl-4-methylthio-2-oxobutanoate + 7,8-Diaminononanoate (R03231, EC 2.6.1.62). Catalysed by adenosylmethionine---8-amino-7-oxononanoate aminotransferase: bioA (MPSD_24190).
4) 7,8-Diaminononanoate => Dethiobiotin. ATP + 7,8-Diaminononanoate + CO2 <=> ADP + Orthophosphate + Dethiobiotin (R03182, EC 6.3.3.3). Catalysed by dethiobiotin synthetase: bioD (MPSD_24210).
5) Dethiobiotin => Biotin. Dethiobiotin + Sulfur donor + 2 S-Adenosyl-L-methionine + 2 e- + 2 H+ <=> Biotin + 2 L-Methionine + 2 5'-Deoxyadenosine (R01078, EC 2.8.1.6). Catalysed by biotin synthase: bioB (MPSD_24230).

Reaction sequence 11:
1) Uroporphyrinogen III => Precorrin 2. Reaction R03194 (cysG, hemD), as in step 6 of reaction sequence 3.
2) Precorrin 2 => Precorrin 3A. S-Adenosyl-L-methionine + Precorrin 2 <=> S-Adenosyl-L-homocysteine + Precorrin 3A + H+ (R03948, EC 2.1.1.130). Catalysed by precorrin-2 C20-methyltransferase / precorrin-3B C17-methyltransferase: cobIJ (MPSD_31610).
3) Precorrin 3A => Precorrin 3B. Precorrin 3A + Oxygen + NADH + H+ <=> Precorrin 3B + NAD+ + H2O (R05217, EC 1.14.13.83). Catalysed by precorrin-3B synthase: cobG (MPSD_31590).
4) Precorrin 3B => Precorrin 4. S-Adenosyl-L-methionine + Precorrin 3B <=> S-Adenosyl-L-homocysteine + Precorrin 4 (R05180, EC 2.1.1.131). Catalysed by precorrin-2 C20-methyltransferase / precorrin-3B C17-methyltransferase: cobIJ.
5) Precorrin 4 => Precorrin 5. S-Adenosyl-L-methionine + Precorrin 4 <=> S-Adenosyl-L-homocysteine + Precorrin 5 (R05181, EC 2.1.1.133). Catalysed by precorrin-4/cobalt-precorrin-4 C11-methyltransferase: cobM (MPSD_31700).
6) Precorrin 5 => Precorrin 6X. Precorrin 6X + Acetate + S-Adenosyl-L-homocysteine <=> Precorrin 5 + S-Adenosyl-L-methionine + H2O (R05219, EC 2.1.1.152). Catalysed by precorrin-6A synthase: cobF (MPSD_47180).
7) Precorrin 6X => Precorrin 6Y. Precorrin 6Y + NADP+ <=> Precorrin 6X + NADPH + H+ (R05150, EC 1.3.1.54). Catalysed by precorrin-6A/cobalt-precorrin-6A reductase: cobK (MPSD_31690).
8) Precorrin 6Y => Precorrin 8X. 2 S-Adenosyl-L-methionine + Precorrin 6Y <=> 2 S-Adenosyl-L-homocysteine + Precorrin 8X + CO2 (R05149, EC 2.1.1.132). Catalysed by precorrin-6B C5,15-methyltransferase / cobalt-precorrin-6B C5,C15-methyltransferase: cobL (MPSD_31710).
9) Precorrin 8X <=> Hydrogenobyrinate (R05177, EC 5.4.99.61). Catalysed by precorrin-8X/cobalt-precorrin-8 methylmutase: cobH (MPSD_31600).
10) Hydrogenobyrinate => Hydrogenobyrinate a,c diamide. Hydrogenobyrinate + 2 L-Glutamine + 2 ATP + 2 H2O <=> Hydrogenobyrinate a,c diamide + 2 Orthophosphate + 2 L-Glutamate + 2 ADP (R05224, EC 6.3.5.9). Catalysed by cobyrinic acid a,c-diamide synthase: cobB_1 (MPSD_18940).
11) Hydrogenobyrinate a,c diamide => Cob(II)yrinate a,c diamide. Hydrogenobyrinate a,c diamide + Cobalt ion + ATP + H2O <=> Cob(II)yrinate a,c diamide + Orthophosphate + ADP + H+ (R05227, EC 6.6.1.2). Catalysed by cobaltochelatase CobN: cobN (MPSD_31490).

Reaction sequence 12 (genes listed for only part of it):
1) L-Glutamate => L-Glutamyl-tRNA(Glu). tRNA(Glu) + L-Glutamate + ATP <=> L-Glutamyl-tRNA(Glu) + Diphosphate + AMP (R05578, EC 6.1.1.17). Catalysed by glutamyl-tRNA synthetase: gltX (MPSD_41210).
2) L-Glutamyl-tRNA(Glu) => (S)-4-Amino-5-oxopentanoate. Reaction R04109 (hemA), as in step 1 of reaction sequence 2.
3) (S)-4-Amino-5-oxopentanoate => 5-Aminolevulinate. Reaction R02272 (hemL), as in step 2 of reaction sequence 2.
4) 5-Aminolevulinate => Porphobilinogen. Reaction R00036 (hemB), as in step 3 of reaction sequence 2.
5) Porphobilinogen => Hydroxymethylbilane. Reaction R00084 (hemC), as in step 4 of reaction sequence 2.
6) Hydroxymethylbilane => Uroporphyrinogen III. Reaction R03165 (MPSD_06360, hemD), as in step 5 of reaction sequence 2.
7) Uroporphyrinogen III => Coproporphyrinogen III. Reaction R03197 (hemE), as in step 6 of reaction sequence 2.
8) Coproporphyrinogen III => Protoporphyrinogen IX. Reaction R03220 or R06895. No gene is listed for this step.
9) Protoporphyrinogen IX => Protoporphyrin. Protoporphyrinogen IX + 3 Oxygen <=> Protoporphyrin + 3 Hydrogen peroxide (R03222, EC 1.3.3.4). Catalysed by protoporphyrinogen/coproporphyrinogen III oxidase: hemY.
10) Protoporphyrin => Heme. Protoporphyrin + Fe2+ <=> Heme + 2 H+ (R00310, EC 4.98.1.1). Catalysed by protoporphyrin/coproporphyrin ferrochelatase: hemH.

Reaction sequence 13 (genes listed for only part of it):
1) GTP => 2,5-Diamino-6-(5-phospho-D-ribosylamino)pyrimidin-4(3H)-one. GTP + 4 H2O <=> Formate + 2,5-Diamino-6-(5-phospho-D-ribosylamino)pyrimidin-4(3H)-one + 2 Orthophosphate (R00425, EC 3.5.4.25). Catalysed by 3,4-dihydroxy 2-butanone 4-phosphate synthase / GTP cyclohydrolase II: ribBA (MPSD_22490).
2) 2,5-Diamino-6-(5-phospho-D-ribosylamino)pyrimidin-4(3H)-one => 5-Amino-6-(5'-phosphoribosylamino)uracil. 2,5-Diamino-6-(5-phospho-D-ribosylamino)pyrimidin-4(3H)-one + H2O <=> 5-Amino-6-(5'-phosphoribosylamino)uracil + Ammonia (R03459, EC 3.5.4.26). Catalysed by diaminohydroxyphosphoribosylaminopyrimidine deaminase / 5-amino-6-(5-phosphoribosylamino)uracil reductase: ribG (MPSD_22450).
3) 5-Amino-6-(5'-phosphoribosylamino)uracil => 5-Amino-6-(5'-phospho-D-ribitylamino)uracil. 5-Amino-6-(5'-phospho-D-ribitylamino)uracil + NADP+ <=> 5-Amino-6-(5'-phosphoribosylamino)uracil + NADPH + H+ (R03458, EC 1.1.1.193). Catalysed by diaminohydroxyphosphoribosylaminopyrimidine deaminase / 5-amino-6-(5-phosphoribosylamino)uracil reductase: ribG.
4) 5-Amino-6-(5'-phospho-D-ribitylamino)uracil => 5-Amino-6-(1-D-ribitylamino)uracil. Reaction R07280. No gene is listed for this step.
5) New starting compound: D-Ribulose 5-phosphate => L-3,4-Dihydroxybutan-2-one 4-phosphate. D-Ribulose 5-phosphate <=> L-3,4-Dihydroxybutan-2-one 4-phosphate + Formate (R07281, EC 4.1.99.12). Catalysed by 3,4-dihydroxy 2-butanone 4-phosphate synthase / GTP cyclohydrolase II: ribBA.
6) 5-Amino-6-(1-D-ribitylamino)uracil + L-3,4-Dihydroxybutan-2-one 4-phosphate => 6,7-Dimethyl-8-(D-ribityl)lumazine. 5-Amino-6-(1-D-ribitylamino)uracil + L-3,4-Dihydroxybutan-2-one 4-phosphate <=> 6,7-Dimethyl-8-(D-ribityl)lumazine + 2 H2O + Orthophosphate (R04457, EC 2.5.1.78). Catalysed by 6,7-dimethyl-8-ribityllumazine synthase: ribH (MPSD_22500).
7) 6,7-Dimethyl-8-(D-ribityl)lumazine => Riboflavin. 2 6,7-Dimethyl-8-(D-ribityl)lumazine <=> Riboflavin + 5-Amino-6-(1-D-ribitylamino)uracil (R00066, EC 2.5.1.9). Catalysed by riboflavin synthase: ribE (MPSD_22480).
8) Riboflavin => FMN. ATP + Riboflavin <=> ADP + FMN (R00549, EC 2.7.1.26). Catalysed by riboflavin kinase / FMN adenylyltransferase: ribF (MPSD_19400).
9) FMN => FAD. ATP + FMN <=> Diphosphate + FAD (R00161, EC 2.7.7.2). Catalysed by riboflavin kinase / FMN adenylyltransferase: ribF.

Reaction sequence 14:
1) L-Glutamine => Carbamoyl phosphate. 2 ATP + L-Glutamine + HCO3- + H2O <=> 2 ADP + Orthophosphate + L-Glutamate + Carbamoyl phosphate (R00575, EC 6.3.5.5). Catalysed by carbamoyl-phosphate synthase large subunit: carB (MPSD_22260); carbamoyl-phosphate synthase small subunit: carA (MPSD_22250).
2) Carbamoyl phosphate => N-Carbamoyl-L-aspartate. Carbamoyl phosphate + L-Aspartate <=> Orthophosphate + N-Carbamoyl-L-aspartate (R01397, EC 2.1.3.2). Catalysed by aspartate carbamoyltransferase catalytic subunit: pyrB (MPSD_22220).
3) N-Carbamoyl-L-aspartate => (S)-Dihydroorotate. (S)-Dihydroorotate + H2O <=> N-Carbamoyl-L-aspartate (R01993, EC 3.5.2.3). Catalysed by dihydroorotase: pyrC (MPSD_22230).

This pathway is Biosynthesis of cofactors - Mycobacterium pseudoshottsii.
KEGG pathway mpse01240
Class: Pathway map
